Pathway: Starch and sucrose metabolism - Halomonas sp. XH26
KEGG pathway haxh00500
Organism: Halomonas sp. XH26 (Prokaryotes > Bacteria > other Gammaproteobacteria > Halomonas)
The steps and any description are KEGG's general ones. This genome's genes are matched to them by orthology.
Only part of this genome's gene assignments is listed here.
Class: Metabolism > Carbohydrate metabolism

Reactions
D-Glucose => D-Glucose 6-phosphate. ATP + D-Glucose <=> ADP + D-Glucose 6-phosphate (R00299, EC 2.7.1.2). Catalysed by glucokinase: glk (J4377_06855).
D-Glucose 6-phosphate <=> D-Fructose 6-phosphate (R00771, EC 5.3.1.9). Catalysed by glucose-6-phosphate isomerase: pgi (J4377_06665), pgi (J4377_11265), pgi (J4377_11620).
